Lachnospiraceae_bacterium_JC7_SEED_model (LuisSoares/MMinte): Tryptophan metabolism
Organism: Lachnospiraceae bacterium JC7
3 reactions and 3 genes.
The model file names no subsystems; reactions are grouped by the subsystem or pathway that their identifiers have in BiGG, VMH, KEGG or MetaCyc, so a group may be only a fragment of its pathway.

1. 2-Amino-3-carboxymuconate semialdehyde carboxy-lyase, EC 4.1.1.45
   2 H+ + 2-Amino-3-carboxymuconate semialdehyde ⇌ CO2 + 2-Aminomuconate semialdehyde  (cytosol_0)
   Genes: RefSeq.1165092.3.ALYD01000073.CDS.3836.4738.fwd

2. rxn03366, EC 1.2.1.-
   H2O + NADP + 5-(2'-Formylethyl)-4,6-dihydroxypicolinate ⇌ NADPH + 2 H+ + 5-(2'-Carboxyethyl)-4,6-dihydroxypicolinate  (cytosol_0)
   Genes: fig|1165092.3.peg.1655 or RefSeq.1165092.3.ALYD01000016.CDS.25801.26883.rev

3. rxn03365, EC 1.2.1.-
   H2O + NAD + 5-(2'-Formylethyl)-4,6-dihydroxypicolinate ⇌ NADH + 2 H+ + 5-(2'-Carboxyethyl)-4,6-dihydroxypicolinate  (cytosol_0)
   Genes: fig|1165092.3.peg.1655 or RefSeq.1165092.3.ALYD01000016.CDS.25801.26883.rev